A KEGG organism pathway
Organism: Vibrio sp. HB236076 (Prokaryotes > Bacteria > other Gammaproteobacteria > Vibrio)
Derived from the reference map by orthology, which does not show that the pathway is active here.
Only part of this genome's gene assignments is listed here.

Reaction sequence 1 (genes listed for only part of it):
Step 1: Sulfur-carrier protein => Adenylyl-[sulfur-carrier protein]. Sulfur-carrier protein + ATP <=> Adenylyl-[sulfur-carrier protein] + Diphosphate (R07459, EC 2.7.7.73). Catalysed by sulfur carrier protein ThiS adenylyltransferase: AB0763_12965.
Step 2: Adenylyl-[sulfur-carrier protein] => Thiocarboxy-[sulfur-carrier protein]. [Enzyme]-S-sulfanylcysteine + Adenylyl-[sulfur-carrier protein] + Reduced acceptor <=> AMP + Thiocarboxy-[sulfur-carrier protein] + [Enzyme]-cysteine + Acceptor (R07461, EC 2.8.1.4). Catalysed by tRNA uracil 4-sulfurtransferase: thiI (AB0763_10145).
Step 3: New starting compound: L-Tyrosine => Iminoglycine. L-Tyrosine + S-Adenosyl-L-methionine + Reduced acceptor <=> Iminoglycine + 4-Cresol + 5'-Deoxyadenosine + L-Methionine + Acceptor (R10246, EC 4.1.99.19). Catalysed by 2-iminoacetate synthase: thiH (AB0763_12950).
Step 4: 1-Deoxy-D-xylulose 5-phosphate + Iminoglycine + Thiocarboxy-[sulfur-carrier protein] => 2-[(2R,5Z)-2-Carboxy-4-methylthiazol-5(2H)-ylidene]ethyl phosphate. Reaction R10247.
Step 5: 2-[(2R,5Z)-2-Carboxy-4-methylthiazol-5(2H)-ylidene]ethyl phosphate => 2-(2-Carboxy-4-methylthiazol-5-yl)ethyl phosphate. Reaction R09977.
Step 6: New starting compound: Aminoimidazole ribotide => 4-Amino-2-methyl-5-(phosphooxymethyl)pyrimidine. Aminoimidazole ribotide + S-Adenosyl-L-methionine <=> 4-Amino-2-methyl-5-(phosphooxymethyl)pyrimidine + 5'-Deoxyadenosine + L-Methionine + Formate + CO (R03472, EC 4.1.99.17). Catalysed by phosphomethylpyrimidine synthase: thiC (AB0763_12975).
Step 7: 4-Amino-2-methyl-5-(phosphooxymethyl)pyrimidine => 4-Amino-5-hydroxymethyl-2-methylpyrimidine diphosphate. ATP + 4-Amino-2-methyl-5-(phosphooxymethyl)pyrimidine <=> ADP + 4-Amino-5-hydroxymethyl-2-methylpyrimidine diphosphate (R04509, EC 2.7.4.7). Catalysed by hydroxymethylpyrimidine/phosphomethylpyrimidine kinase: thiD (AB0763_16400).
Step 8: 4-Amino-5-hydroxymethyl-2-methylpyrimidine diphosphate + 2-(2-Carboxy-4-methylthiazol-5-yl)ethyl phosphate => Thiamin monophosphate. 4-Amino-5-hydroxymethyl-2-methylpyrimidine diphosphate + 2-(2-Carboxy-4-methylthiazol-5-yl)ethyl phosphate <=> Thiamin monophosphate + Diphosphate + CO2 (R10712, EC 2.5.1.3). Catalysed by thiamine-phosphate pyrophosphorylase: thiE (AB0763_12970), thiE (AB0763_16370).
Step 9: Thiamin monophosphate => Thiamin diphosphate. ATP + Thiamin monophosphate <=> ADP + Thiamin diphosphate (R00617, EC 2.7.4.16). Catalysed by thiamine-monophosphate kinase: thiL (AB0763_10180).

Reaction sequence 2:
Step 1: 5-(2-Hydroxyethyl)-4-methylthiazole => 4-Methyl-5-(2-phosphooxyethyl)thiazole. ATP + 5-(2-Hydroxyethyl)-4-methylthiazole <=> ADP + 4-Methyl-5-(2-phosphooxyethyl)thiazole (R04448, EC 2.7.1.50). Catalysed by hydroxyethylthiazole kinase: thiM (AB0763_16375).
Step 2: New starting compound: 4-Amino-5-hydroxymethyl-2-methylpyrimidine => 4-Amino-2-methyl-5-(phosphooxymethyl)pyrimidine. ATP + 4-Amino-5-hydroxymethyl-2-methylpyrimidine <=> ADP + 4-Amino-2-methyl-5-(phosphooxymethyl)pyrimidine (R03471, EC 2.7.1.49). Catalysed by hydroxymethylpyrimidine/phosphomethylpyrimidine kinase: thiD.
Step 3: 4-Amino-2-methyl-5-(phosphooxymethyl)pyrimidine => 4-Amino-5-hydroxymethyl-2-methylpyrimidine diphosphate. Reaction R04509 (thiD), as in step 7 of reaction sequence 1.
Step 4: 4-Amino-5-hydroxymethyl-2-methylpyrimidine diphosphate + 4-Methyl-5-(2-phosphooxyethyl)thiazole => Thiamin monophosphate. 4-Amino-5-hydroxymethyl-2-methylpyrimidine diphosphate + 4-Methyl-5-(2-phosphooxyethyl)thiazole <=> Diphosphate + Thiamin monophosphate (R03223, EC 2.5.1.3). Catalysed by thiamine-phosphate pyrophosphorylase: thiE.

Further reactions:
- Thiamin monophosphate => Thiamine. Thiamin monophosphate + H2O <=> Thiamine + Orthophosphate (R02135, EC 3.1.3.1, 3.1.3.100). Catalysed by alkaline phosphatase: AB0763_17140; ribosome biogenesis GTPase / thiamine phosphate phosphatase: rsgA (AB0763_00945).
- Thiamin diphosphate => Thiamin monophosphate. Thiamin diphosphate + H2O <=> Thiamin monophosphate + Orthophosphate (R00615, EC 3.6.1.-). Catalysed by ribosome biogenesis GTPase / thiamine phosphate phosphatase: rsgA.
- Thiamin diphosphate => Thiamin triphosphate. Thiamin diphosphate + ADP <=> Thiamin triphosphate + AMP (R11319, EC 2.7.4.3). Catalysed by adenylate kinase: adk (AB0763_09540).
- Thiamine => 4-Amino-5-hydroxymethyl-2-methylpyrimidine + 5-(2-Hydroxyethyl)-4-methylthiazole. Thiamine + H2O <=> 4-Amino-5-hydroxymethyl-2-methylpyrimidine + 5-(2-Hydroxyethyl)-4-methylthiazole + H+ (R02133, EC 3.5.99.2). Catalysed by thiaminase (transcriptional activator TenA): tenA (AB0763_16380).
- 4-Amino-5-aminomethyl-2-methylpyrimidine => 4-Amino-5-hydroxymethyl-2-methylpyrimidine. 4-Amino-5-aminomethyl-2-methylpyrimidine + H2O <=> 4-Amino-5-hydroxymethyl-2-methylpyrimidine + Ammonia (R09993, EC 3.5.99.2). Catalysed by thiaminase (transcriptional activator TenA): tenA.
- D-Glyceraldehyde 3-phosphate + Pyruvate => 1-Deoxy-D-xylulose 5-phosphate. Pyruvate + D-Glyceraldehyde 3-phosphate <=> 1-Deoxy-D-xylulose 5-phosphate + CO2 (R05636, EC 2.2.1.7). Catalysed by 1-deoxy-D-xylulose-5-phosphate synthase: dxs (AB0763_10170).

This pathway is Thiamine metabolism - Vibrio sp. HB236076.
KEGG pathway vih00730
Class: Metabolism > Metabolism of cofactors and vitamins

Modules complete in this genome:
- Thiamine biosynthesis, prokaryotes, AIR (+ DXP/tyrosine) => TMP/TPP (M00127)
- Thiamine salvage pathway, HMP/HET => TMP (M00899)
